One subsystem of Gut microbiome atlas model msp_1156, a genome-scale metabolic model of Solobacterium moorei (metagenomic species pangenome msp_1156): 8 reactions.
The model file names no subsystems; reactions are grouped by the subsystem or pathway that their identifiers have in BiGG, VMH, KEGG or MetaCyc, so a group may be only a fragment of its pathway.

- ATP + 4-Amino-5-phosphomethyl-2-methylpyrimidine ⇌ ADP + 4-Amino-2-methyl-5-diphosphomethylpyrimidine in the cytosol. ATP:4-amino-2-methyl-5-phosphomethylpyrimidine phosphotransferase (EC 2.7.4.7), no gene assigned.
- H+ + 4-Methyl-5--2-phosphoethyl-thiazole + 4-Amino-2-methyl-5-diphosphomethylpyrimidine ⇌ PPi + Thiamine phosphate in the cytosol. 2-Methyl-4-amino-5-hydroxymethylpyrimidine-diphosphate:4-methyl-5- (EC 2.5.1.3), no gene assigned.
- H2O + Thiamine phosphate → Phosphate + H+ + Thiamin in the cytosol. thiamin phosphatase, extracellular (EC 3.1.3.-, 3.1.3.2), no gene assigned.
- ATP + Thiamin → AMP + TPP in the cytosol. ATP:thiamin pyrophosphotransferase (EC 2.7.6.2), no gene assigned.
- H2O + TPP → Phosphate + H+ + Thiamine phosphate in the cytosol. Thiamin diphosphate phosphohydrolase (EC 3.6.1.15), no gene assigned.
- ATP + TPP ⇌ ADP + Thiamin triphosphate in the cytosol. ATP:thiamin pyrophosphotransferase (EC 2.7.4.15, 2.7.6.2), no gene assigned.
- Pyruvate + H+ + Glyceraldehyde3-phosphate → CO2 + 1-deoxy-D-xylulose5-phosphate in the cytosol. 1-Deoxy-D-xylulose-5-phosphate pyruvate-lyase (carboxylating) (EC 2.2.1.7), no gene assigned.
- L-Cysteine + C15811 ⇌ L-Alanine + C15812 in the cytosol. L-cysteine:[ThiI] sulfurtransferase (EC 2.8.1.7), no gene assigned.

Subsystem: Thiamine metabolism